One subsystem of AGORA2 Leuconostoc gelidum subsp gasicomitatum C122c, a genome-scale metabolic model of Leuconostoc gelidum subsp gasicomitatum C122c, version 2.01: 3 reactions and 2 genes.
Reactions are grouped by the subsystem they have in other AGORA2 strains.

1. N-acetyl-L,L-diaminopimelate deacetylase, EC 3.5.1.47
   H2O + N6-Acetyl-LL-2,6-diaminoheptanedioate ⇌ LL-2,6-Diaminoheptanedioate + Acetate  (cytoplasm)
   Genes: C122C_RS03275
   MetaNetX MNXR6536

2. diaminopimelate decarboxylase, EC 4.1.1.20
   meso-2,6-Diaminoheptanedioate + H+ → CO2 + L-lysine  (cytoplasm)
   Genes: C122C_RS03285
   MetaNetX MNXR1430

3. L-2-Amino-6-oxopimelate conversion to 2,3,4,5-Tetrahydrodipicolinate (spontaneous)
   L-2-Amino-6-oxopimelate → H2O + H+ + 2,3,4,5-Tetrahydrodipicolinate  (cytoplasm)
   MetaNetX MNXR15641

Genes: C122C_RS03275, C122C_RS03285

Subsystem: Lysine metabolism